# Exopolysaccharide biosynthesis - Prosthecochloris sp. HL-130-GSB
KEGG pathway prs00543
Organism: Prosthecochloris sp. HL-130-GSB (Prokaryotes > Bacteria > Chlorobiota > Prosthecochloris)
Derived from the reference map by orthology, which does not show that the pathway is active here.
Class: Metabolism > Glycan biosynthesis and metabolism

[Genes]
- B9H02_08805: undecaprenyl-phosphate alpha-N-acetylglucosaminyl 1-phosphate transferase [K02851; EC 2.7.8.33, 2.7.8.35]
- B9H02_08730: hypothetical protein [K12582; EC 2.4.1.325]
- B9H02_03950: serine O-acetyltransferase [K00640; EC 2.3.1.30]
